Glycolysis/gluconeogenesis in Salmonella enterica subsp enterica serovar Weltevreden str 2007 60 3289 1
Subsystem of AGORA2 Salmonella enterica subsp enterica serovar Weltevreden str 2007 60 3289 1, a genome-scale metabolic model of Salmonella enterica subsp enterica serovar Weltevreden str 2007 60 3289 1, version 2.01. It holds 36 reactions and 37 genes.

1. 6-phospho-beta-glucosidase (6PHBG), EC 3.2.1.86
   H2O + Salicin 6-phosphate -> 2-(Hydroxymethyl)phenol + D-Glucose 6-phosphate  (cytosol)
   Genes: Salmonella_enterica_subsp_enterica_serovar_Weltevreden_str_2007_60_3289_1__.RAST.CDS.1947

2. alpha-D-Glucose 6-phosphate ketol-isomerase (G6PI), EC 5.3.1.9
   D-Glucose 6-phosphate <-> beta-D-glucose 6-phosphate  (cytosol)
   Genes: Salmonella_enterica_subsp_enterica_serovar_Weltevreden_str_2007_60_3289_1__.RAST.CDS.272

3. beta-D-Glucose 6-phosphate ketol-isomerase (G6PI3), EC 5.3.1.9
   beta-D-glucose 6-phosphate <-> D-Fructose 6-phosphate  (cytosol)
   Genes: Salmonella_enterica_subsp_enterica_serovar_Weltevreden_str_2007_60_3289_1__.RAST.CDS.272

4. Phosphofructokinase (PFK), EC 2.7.1.11
   ATP + D-Fructose 6-phosphate -> ADP + D-Fructose 1,6-bisphosphate + H+  (cytosol)
   Genes: 936157.3.1933_23.peg or 936157.3.4233_22.peg

5. Fructose-Bisphosphate Aldolase (FBA), EC 4.1.2.13
   D-Fructose 1,6-bisphosphate <-> Dihydroxyacetone phosphate + Glyceraldehyde 3-phosphate  (cytosol)
   Genes: 936157.3.2325_4.peg or 936157.3.3250_5.peg

6. Triose-Phosphate Isomerase (TPI), EC 5.3.1.1
   Dihydroxyacetone phosphate <-> Glyceraldehyde 3-phosphate  (cytosol)
   Genes: 936157.3.4253_45.peg

7. Glyceraldehyde-3-Phosphate Dehydrogenase (GAPD), EC 1.2.1.12, 1.2.1.59
   Glyceraldehyde 3-phosphate + NAD+ + phosphate <-> 3-Phospho-D-glyceroyl phosphate + H+ + NADH  (cytosol)

8. Acylphosphatase (ACYP), EC 3.6.1.7
   3-Phospho-D-glyceroyl phosphate + H2O -> 3-Phospho-D-glycerate + H+ + phosphate  (cytosol)
   Genes: Salmonella_enterica_subsp_enterica_serovar_Weltevreden_str_2007_60_3289_1__.RAST.CDS.3996

9. Phosphoglycerate Kinase (PGK), EC 2.7.2.3
   3-Phospho-D-glycerate + ATP <-> 3-Phospho-D-glyceroyl phosphate + ADP  (cytosol)
   Genes: 936157.3.3251_30.peg

10. D-Glyceraldehyde-3-phosphate:NADP+ oxidoreductase(phosphorylating) (GAPD_NADP), EC 1.2.1.13, 1.2.1.59
   Glyceraldehyde 3-phosphate + NADP+ + phosphate <-> 3-Phospho-D-glyceroyl phosphate + H+ + NADPH  (cytosol)
   Genes: 936157.3.4736_12.peg

11. Phosphoglycerate Mutase (PGM), EC 5.4.2.1, 5.4.2.11, 5.4.2.12
   D-Glycerate 2-phosphate <-> 3-Phospho-D-glycerate  (cytosol)
   Genes: 936157.3.3876_34.peg or 936157.3.4798_33.peg or 936157.3.775_33.peg

12. Fructose-Bisphosphatase (FBP), EC 3.1.3.11
   D-Fructose 1,6-bisphosphate + H2O -> D-Fructose 6-phosphate + phosphate  (cytosol)
   Genes: 936157.3.3260_10.peg or 936157.3.4257_10.peg or 936157.3.4618_8.peg

13. Glucose-6-Phosphate Isomerase (PGI), EC 5.3.1.9
   D-Glucose 6-phosphate <-> D-Fructose 6-phosphate  (cytosol)
   Genes: 936157.3.4393_27.peg

14. Phosphoglucomutase (PGMT), EC 5.4.2.2, 5.4.2.5, 5.4.2.8
   D-Glucose 1-phosphate <-> D-Glucose 6-phosphate  (cytosol)
   Genes: Salmonella_enterica_subsp_enterica_serovar_Weltevreden_str_2007_60_3289_1__.RAST.CDS.4299

15. Salicin 6 phosphate glucohydrolase (6PHBG2), EC 3.2.1.86
   H2O + Salicin 6-phosphate -> 2-(Hydroxymethyl)phenol + beta-D-glucose 6-phosphate  (cytosol)
   Genes: Salmonella_enterica_subsp_enterica_serovar_Weltevreden_str_2007_60_3289_1__.RAST.CDS.1947

16. Arbutin 6-phosphate glucohydrolase (AB6PGH), EC 3.2.1.86
   Arbutin 6-phosphate + H2O -> D-Glucose 6-phosphate + Hydroquinone  (cytosol)
   Genes: Salmonella_enterica_subsp_enterica_serovar_Weltevreden_str_2007_60_3289_1__.RAST.CDS.1947

17. Arbutin 6-phosphate glucohydrolase (AB6PGH2), EC 3.2.1.86
   Arbutin 6-phosphate + H2O -> beta-D-glucose 6-phosphate + Hydroquinone  (cytosol)
   Genes: Salmonella_enterica_subsp_enterica_serovar_Weltevreden_str_2007_60_3289_1__.RAST.CDS.1947

18. alcohol dehydrogenase (ethanol) (ALCD2x), EC 1.1.1.1, 1.1.1.71
   Ethanol + NAD+ <-> Acetaldehyde + H+ + NADH  (cytosol)
   Genes: Salmonella_enterica_subsp_enterica_serovar_Weltevreden_str_2007_60_3289_1__.RAST.CDS.569 or Salmonella_enterica_subsp_enterica_serovar_Weltevreden_str_2007_60_3289_1__.RAST.CDS.3007 or Salmonella_enterica_subsp_enterica_serovar_Weltevreden_str_2007_60_3289_1__.RAST.CDS.3407

19. Aldehyde Dehydrogenase (Acetaldehyde, NAD) (ALDD2x), EC 1.2.1.3, 1.2.1.5
   Acetaldehyde + H2O + NAD+ -> Acetate + 2 H+ + NADH  (cytosol)
   Genes: Salmonella_enterica_subsp_enterica_serovar_Weltevreden_str_2007_60_3289_1__.RAST.CDS.1449

20. Acetyl Coenzyme A Synthetase (ACS), EC 6.2.1.1
   Acetate + ATP + CoA -> Acetyl-CoA + AMP + Diphosphate  (cytosol)
   Genes: Salmonella_enterica_subsp_enterica_serovar_Weltevreden_str_2007_60_3289_1__.RAST.CDS.328

21. pyruvate dehydrogenase (dihydrolipoamide) reversible (PDHbr), EC 2.3.1.12
   S-Acetyldihydrolipoamide + CoA <-> Acetyl-CoA + dihydrolipoamide  (cytosol)
   Genes: Salmonella_enterica_subsp_enterica_serovar_Weltevreden_str_2007_60_3289_1__.RAST.CDS.4913

22. pyruvate dehydrogenase (dihydrolipoamide dehydrogenase) (PDHc), EC 1.8.1.4
   dihydrolipoamide + NAD+ -> H+ + lipoamide + NADH  (cytosol)
   Genes: Salmonella_enterica_subsp_enterica_serovar_Weltevreden_str_2007_60_3289_1__.RAST.CDS.4454

23. Thiamin diphosphate carboxylase (THMPPC)
   Acetaldehyde + Thiamine diphosphate <-> Hydroxy ethyl Thiamin diphosphate  (cytosol)
   Genes: Salmonella_enterica_subsp_enterica_serovar_Weltevreden_str_2007_60_3289_1__.RAST.CDS.2237

24. aldehyde dehydrogenase D glyceraldehyde NAD (ALDD8x)
   D-Glyceraldehyde + H2O + NAD+ -> D-glycerate + 2 H+ + NADH  (cytosol)
   Genes: Salmonella_enterica_subsp_enterica_serovar_Weltevreden_str_2007_60_3289_1__.RAST.CDS.1449

25. 6-phospho-beta-glucosidase (BGLA1), EC 3.2.1.86
   6-Phospho-beta-D-glucosyl-(1,4)-D-glucose + H2O -> D-Glucose 6-phosphate + D-glucose  (cytosol)
   Genes: Salmonella_enterica_subsp_enterica_serovar_Weltevreden_str_2007_60_3289_1__.RAST.CDS.1947

26. aldose 1-epimerase (glucose), reversible (GALM1r), EC 5.1.3.3
   beta D-glucose <-> D-glucose  (cytosol)
   Genes: Salmonella_enterica_subsp_enterica_serovar_Weltevreden_str_2007_60_3289_1__.RAST.CDS.4094

27. Hexokinase (D-Glucose:ATP) (HEX1), EC 2.7.1.1, 2.7.1.2
   ATP + D-glucose -> ADP + D-Glucose 6-phosphate + H+  (cytosol)
   Genes: Salmonella_enterica_subsp_enterica_serovar_Weltevreden_str_2007_60_3289_1__.RAST.CDS.2235

28. Enolase (ENO), EC 4.2.1.11
   D-Glycerate 2-phosphate <-> H2O + Phosphoenolpyruvate  (cytosol)
   Genes: 936157.3.3112_3.peg

29. Pyruvate Kinase (PYK), EC 2.7.1.40
   ADP + H+ + Phosphoenolpyruvate -> ATP + Pyruvate  (cytosol)
   Genes: 936157.3.1345_36.peg or 936157.3.1882_36.peg

30. L-Lactate Dehydrogenase (LDH_L), EC 1.1.1.27
   L-lactate + NAD+ <-> H+ + NADH + Pyruvate  (cytosol)
   Genes: Salmonella_enterica_subsp_enterica_serovar_Weltevreden_str_2007_60_3289_1__.RAST.CDS.1193

31. phosphoenolpyruvate synthase (PPS), EC 2.7.9.2
   ATP + H2O + Pyruvate -> AMP + 2 H+ + Phosphoenolpyruvate + phosphate  (cytosol)
   Genes: Salmonella_enterica_subsp_enterica_serovar_Weltevreden_str_2007_60_3289_1__.RAST.CDS.3230

32. fructose-1-phosphate kinase (FRUK), EC 2.7.1.56
   ATP + D-Fructose 1-phosphate -> ADP + D-Fructose 1,6-bisphosphate + H+  (cytosol)
   Genes: unknown gene and Salmonella_enterica_subsp_enterica_serovar_Weltevreden_str_2007_60_3289_1__.RAST.CDS.2754

33. Glucose-1-phosphatase, irreversible (G1PPi)
   D-Glucose 1-phosphate + H2O -> D-glucose + phosphate  (cytosol)
   Genes: Salmonella_enterica_subsp_enterica_serovar_Weltevreden_str_2007_60_3289_1__.RAST.CDS.3922

34. glucose-1-phosphate adenylyltransferase (GLGC), EC 2.7.7.27
   ATP + D-Glucose 1-phosphate + H+ -> ADP alpha-D-glucoside(2-) + Diphosphate  (cytosol)
   Genes: unknown gene and Salmonella_enterica_subsp_enterica_serovar_Weltevreden_str_2007_60_3289_1__.RAST.CDS.1027

35. ATPD-glucose 6-phosphotransferase (HEXb), EC 2.7.1.1
   ATP + beta D-glucose -> ADP + beta-D-glucose 6-phosphate + H+  (cytosol)
   Genes: Salmonella_enterica_subsp_enterica_serovar_Weltevreden_str_2007_60_3289_1__.RAST.CDS.2235

36. Phosphofructokinase (PFK_2), EC 2.7.1.11
   ATP + D-Tagatose 6-phosphate -> ADP + H+ + D-Tagatose 1,6-biphosphate  (cytosol)
   Genes: (unknown gene and Salmonella_enterica_subsp_enterica_serovar_Weltevreden_str_2007_60_3289_1__.RAST.CDS.2754) or Salmonella_enterica_subsp_enterica_serovar_Weltevreden_str_2007_60_3289_1__.RAST.CDS.745

Genes: Salmonella_enterica_subsp_enterica_serovar_Weltevreden_str_2007_60_3289_1__.RAST.CDS.1947, Salmonella_enterica_subsp_enterica_serovar_Weltevreden_str_2007_60_3289_1__.RAST.CDS.328, Salmonella_enterica_subsp_enterica_serovar_Weltevreden_str_2007_60_3289_1__.RAST.CDS.3996, Salmonella_enterica_subsp_enterica_serovar_Weltevreden_str_2007_60_3289_1__.RAST.CDS.569, Salmonella_enterica_subsp_enterica_serovar_Weltevreden_str_2007_60_3289_1__.RAST.CDS.3007, Salmonella_enterica_subsp_enterica_serovar_Weltevreden_str_2007_60_3289_1__.RAST.CDS.3407, Salmonella_enterica_subsp_enterica_serovar_Weltevreden_str_2007_60_3289_1__.RAST.CDS.1449, 936157.3.3112_3.peg, 936157.3.2325_4.peg, 936157.3.3250_5.peg, 936157.3.3260_10.peg, 936157.3.4257_10.peg, 936157.3.4618_8.peg, Salmonella_enterica_subsp_enterica_serovar_Weltevreden_str_2007_60_3289_1__.RAST.CDS.2754, Salmonella_enterica_subsp_enterica_serovar_Weltevreden_str_2007_60_3289_1__.RAST.CDS.3922, Salmonella_enterica_subsp_enterica_serovar_Weltevreden_str_2007_60_3289_1__.RAST.CDS.272, Salmonella_enterica_subsp_enterica_serovar_Weltevreden_str_2007_60_3289_1__.RAST.CDS.4094, 936157.3.4736_12.peg, Salmonella_enterica_subsp_enterica_serovar_Weltevreden_str_2007_60_3289_1__.RAST.CDS.1027, Salmonella_enterica_subsp_enterica_serovar_Weltevreden_str_2007_60_3289_1__.RAST.CDS.2235, Salmonella_enterica_subsp_enterica_serovar_Weltevreden_str_2007_60_3289_1__.RAST.CDS.1193, Salmonella_enterica_subsp_enterica_serovar_Weltevreden_str_2007_60_3289_1__.RAST.CDS.4913, Salmonella_enterica_subsp_enterica_serovar_Weltevreden_str_2007_60_3289_1__.RAST.CDS.4454, 936157.3.1933_23.peg, 936157.3.4233_22.peg, Salmonella_enterica_subsp_enterica_serovar_Weltevreden_str_2007_60_3289_1__.RAST.CDS.745, 936157.3.4393_27.peg, 936157.3.3251_30.peg, 936157.3.3876_34.peg, 936157.3.4798_33.peg, 936157.3.775_33.peg, Salmonella_enterica_subsp_enterica_serovar_Weltevreden_str_2007_60_3289_1__.RAST.CDS.4299, Salmonella_enterica_subsp_enterica_serovar_Weltevreden_str_2007_60_3289_1__.RAST.CDS.3230, 936157.3.1345_36.peg, 936157.3.1882_36.peg, Salmonella_enterica_subsp_enterica_serovar_Weltevreden_str_2007_60_3289_1__.RAST.CDS.2237, 936157.3.4253_45.peg